modelPP_Glucoseoxidase (edkerk/pcSecYeastSpecies): Reactions with no subsystem (part 70 of 129)
Organism: Komagataella phaffii GS115
18094 reactions and 849 genes.

12300. PAS_chr2-2_0036_ERNG_FLIV_NG_Mns1p_complex ER demanosylation I (PAS_chr2-2_0036_ERNG_FLIV_NG_sec_Mns1p_complex)
   H2O + PAS_chr2-2_0036_M9 => D-Mannose + PAS_chr2-2_0036_M8  (endoplasmic reticulum)

12301. PAS_chr2-2_0036_M8_COPII_TransM_ERGL1B_sec_Sec12p_Sar1p_Sec23p_Sec24p_Bet1p_Bos1p_complex Pre budding complex forming for soluble proteins (PAS_chr2-2_0036_COPII_TransM_ERGL1B_sec_Sec12p_Sar1p_Sec23p_Sec24p_Bet1p_Bos1p_complex)
   H2O + GTP + PAS_chr2-2_0036_M8 => Phosphate + H+ + GDP + PAS_chr2-2_0036_M8_COP_coated  (endoplasmic reticulum)

12302. PAS_chr2-2_0036_M8_COPII_TransM_ERGL1B_sec_Sec12p_Sar1p_Shl23p_Lst1p_Bet1p_Bos1p_complex Pre budding complex forming for soluble proteins (PAS_chr2-2_0036_COPII_TransM_ERGL1B_sec_Sec12p_Sar1p_Shl23p_Lst1p_Bet1p_Bos1p_complex)
   H2O + GTP + PAS_chr2-2_0036_M8 => Phosphate + H+ + GDP + PAS_chr2-2_0036_M8_COP_coated  (endoplasmic reticulum)

12303. PAS chr2-2 0036 M9 ERAD misfold sec Kar2p complex (PAS_chr2-2_0036_misfold_ERAD_sec_Kar2p_complex)
   15 ATP + 15 H2O + PAS_chr2-2_0036_M9 => 15 ADP + 15 Phosphate + 15 H+ + PAS_chr2-2_0036_M9_misf  (endoplasmic reticulum)

12304. PAS chr2-2 0036 M9 ERAD2B (PAS_chr2-2_0036_ERAD2B)
   PAS_chr2-2_0036_M9_misf => PAS_chr2-2_0036_M9_misf_G1  (endoplasmic reticulum)

12305. PAS_chr2-2_0036_M9_ER demanosylation_s_ERAD3A_sec_Mns1p_complex (PAS_chr2-2_0036_ERAD3A_sec_Mns1p_complex)
   H2O + PAS_chr2-2_0036_M9_misf_G1 => D-Mannose + PAS_chr2-2_0036_M9_misf_G2  (endoplasmic reticulum)

12306. PAS_chr2-2_0036_M9_ERNG_FL_NG_Htm1p_Pdi1P complex ER demanosylation (PAS_chr2-2_0036_ERAD4A_sec_Mnl1p_Pdi1p_complex)
   H2O + PAS_chr2-2_0036_M9_misf_G2 => D-Mannose + PAS_chr2-2_0036_M9_misf_G3  (endoplasmic reticulum)

12307. PAS chr2-2 0036 M9 GPImisfoldII (PAS_chr2-2_0036_ERAD5B)
   PAS_chr2-2_0036_M9_misf_G3 => PAS_chr2-2_0036_M9_misf_G4  (endoplasmic reticulum)

12308. PAS chr2-2 0036 M9 sec Ubc6p Ubc7p Hrd1p Hrd3p Der1p complex (PAS_chr2-2_0036_ERADM_sec_Ubc6p_Ubc7p_Hrd1p_Hrd3p_Der1p_complex)
   PAS_chr2-2_0036_M9_misf_G4 => PAS_chr2-2_0036_M9_misf_G5  (endoplasmic reticulum)

12309. PAS chr2-2 0036 M9 ERADM2 sec Ubc6p Ubc7p Doa10p complex (PAS_chr2-2_0036_ERADM2_sec_Ubc6p_Ubc7p_Doa10p_complex)
   PAS_chr2-2_0036_M9_misf_G4 => PAS_chr2-2_0036_M9_misf_G5  (endoplasmic reticulum)

12310. PAS chr2-2 0036 M9 cycle accumulation (PAS_chr2-2_0036_cycle_accumulation)
   PAS_chr2-2_0036_M9_misf => PAS_chr2-2_0036_M9_misf2  (endoplasmic reticulum)

12311. PAS chr2-2 0036 M9 cycle accumulation sec acc kar2p complex (PAS_chr2-2_0036_cycle_accumulation_sec_acc_Kar2p_complex)
   150 ATP + 150 H2O + PAS_chr2-2_0036_M9_misf2 => 150 ADP + 150 Phosphate + 150 H+ + PAS_chr2-2_0036_M9_misfolding_acc  (endoplasmic reticulum)

12312. PAS_chr2-2_0039_Post_translation_PSTA_sec_RAC_complex
   PAS_chr2-2_0039_peptide => PAS_chr2-2_0039_translocate_1  (cytoplasm)

12313. PAS_chr2-2_0039_Post_translation_PSTA_sec_Ssa1_Ydj1_Snl1_complex
   H2O + ATP + PAS_chr2-2_0039_translocate_1 => H+ + Phosphate + ADP + PAS_chr2-2_0039_translocate_2  (cytoplasm)

12314. PAS_chr2-2_0039_Post_translation_PSTA_sec_SEC61SEC63C_complex
   PAS_chr2-2_0039_translocate_2 => PAS_chr2-2_0039_translocate_3  (cytoplasm)

12315. PAS_chr2-2_0039_ERNG_NG_OSTC_complex ER N-glycosylation (PAS_chr2-2_0039_ERNG_NG_sec_OSTC_complex)
   (Glc)3(GlcNAc)2(Man)9(PP-Dol)1 + PAS_chr2-2_0039 => Dolichyl phosphate + PAS_chr2-2_0039_G3M9  (endoplasmic reticulum)

12316. PAS_chr2-2_0039_ERNG_FLI_NG_Cwh41p_complex ER Glycan trimming I (PAS_chr2-2_0039_ERNG_FLI_NG_sec_Cwh41p_complex)
   H2O + PAS_chr2-2_0039_G3M9 => D-Glucose + PAS_chr2-2_0039_G2M9  (endoplasmic reticulum)

12317. PAS_chr2-2_0039_ERNG_FLII_NG_Rot2p_complex ER Glycan trimming II (PAS_chr2-2_0039_ERNG_FLII_NG_sec_Rot2p_complex)
   H2O + PAS_chr2-2_0039_G2M9 => D-Glucose + PAS_chr2-2_0039_G1M9  (endoplasmic reticulum)

12318. PAS_chr2-2_0039_ERNG_FLIII_NG_Rot2p_complex ER Glycan trimming III (PAS_chr2-2_0039_ERNG_FLIII_NG_sec_Rot2p_complex)
   H2O + PAS_chr2-2_0039_G1M9 => D-Glucose + PAS_chr2-2_0039_M9  (endoplasmic reticulum)

12319. PAS_chr2-2_0039_ERNG_FLIV_NG_Mns1p_complex ER demanosylation I (PAS_chr2-2_0039_ERNG_FLIV_NG_sec_Mns1p_complex)
   H2O + PAS_chr2-2_0039_M9 => D-Mannose + PAS_chr2-2_0039_M8  (endoplasmic reticulum)

12320. PAS_chr2-2_0039_M8_COPII_TransM_ERGL1B_sec_Sec12p_Sar1p_Sec23p_Sec24p_Bet1p_Bos1p_complex Pre budding complex forming for soluble proteins (PAS_chr2-2_0039_COPII_TransM_ERGL1B_sec_Sec12p_Sar1p_Sec23p_Sec24p_Bet1p_Bos1p_complex)
   H2O + GTP + PAS_chr2-2_0039_M8 => Phosphate + H+ + GDP + PAS_chr2-2_0039_M8_COP_coated  (endoplasmic reticulum)

12321. PAS_chr2-2_0039_M8_COPII_TransM_ERGL1B_sec_Sec12p_Sar1p_Shl23p_Lst1p_Bet1p_Bos1p_complex Pre budding complex forming for soluble proteins (PAS_chr2-2_0039_COPII_TransM_ERGL1B_sec_Sec12p_Sar1p_Shl23p_Lst1p_Bet1p_Bos1p_complex)
   H2O + GTP + PAS_chr2-2_0039_M8 => Phosphate + H+ + GDP + PAS_chr2-2_0039_M8_COP_coated  (endoplasmic reticulum)

12322. PAS chr2-2 0039 M9 ERAD misfold sec Kar2p complex (PAS_chr2-2_0039_misfold_ERAD_sec_Kar2p_complex)
   14 ATP + 14 H2O + PAS_chr2-2_0039_M9 => 14 ADP + 14 Phosphate + 14 H+ + PAS_chr2-2_0039_M9_misf  (endoplasmic reticulum)

12323. PAS chr2-2 0039 M9 ERAD2B (PAS_chr2-2_0039_ERAD2B)
   PAS_chr2-2_0039_M9_misf => PAS_chr2-2_0039_M9_misf_G1  (endoplasmic reticulum)

12324. PAS_chr2-2_0039_M9_ER demanosylation_s_ERAD3A_sec_Mns1p_complex (PAS_chr2-2_0039_ERAD3A_sec_Mns1p_complex)
   H2O + PAS_chr2-2_0039_M9_misf_G1 => D-Mannose + PAS_chr2-2_0039_M9_misf_G2  (endoplasmic reticulum)

12325. PAS_chr2-2_0039_M9_ERNG_FL_NG_Htm1p_Pdi1P complex ER demanosylation (PAS_chr2-2_0039_ERAD4A_sec_Mnl1p_Pdi1p_complex)
   H2O + PAS_chr2-2_0039_M9_misf_G2 => D-Mannose + PAS_chr2-2_0039_M9_misf_G3  (endoplasmic reticulum)

12326. PAS chr2-2 0039 M9 GPImisfoldII (PAS_chr2-2_0039_ERAD5B)
   PAS_chr2-2_0039_M9_misf_G3 => PAS_chr2-2_0039_M9_misf_G4  (endoplasmic reticulum)

12327. PAS chr2-2 0039 M9 sec Ubc6p Ubc7p Hrd1p Hrd3p Der1p complex (PAS_chr2-2_0039_ERADM_sec_Ubc6p_Ubc7p_Hrd1p_Hrd3p_Der1p_complex)
   PAS_chr2-2_0039_M9_misf_G4 => PAS_chr2-2_0039_M9_misf_G5  (endoplasmic reticulum)

12328. PAS chr2-2 0039 M9 ERADM2 sec Ubc6p Ubc7p Doa10p complex (PAS_chr2-2_0039_ERADM2_sec_Ubc6p_Ubc7p_Doa10p_complex)
   PAS_chr2-2_0039_M9_misf_G4 => PAS_chr2-2_0039_M9_misf_G5  (endoplasmic reticulum)

12329. PAS chr2-2 0039 M9 cycle accumulation (PAS_chr2-2_0039_cycle_accumulation)
   PAS_chr2-2_0039_M9_misf => PAS_chr2-2_0039_M9_misf2  (endoplasmic reticulum)

12330. PAS chr2-2 0039 M9 cycle accumulation sec acc kar2p complex (PAS_chr2-2_0039_cycle_accumulation_sec_acc_Kar2p_complex)
   140 ATP + 140 H2O + PAS_chr2-2_0039_M9_misf2 => 140 ADP + 140 Phosphate + 140 H+ + PAS_chr2-2_0039_M9_misfolding_acc  (endoplasmic reticulum)

12331. PAS_chr2-2_0044_Post_translation_PSTA_sec_RAC_complex
   PAS_chr2-2_0044_peptide => PAS_chr2-2_0044_translocate_1  (cytoplasm)

12332. PAS_chr2-2_0044_Post_translation_PSTA_sec_Ssa1_Ydj1_Snl1_complex
   H2O + ATP + PAS_chr2-2_0044_translocate_1 => H+ + Phosphate + ADP + PAS_chr2-2_0044_translocate_2  (cytoplasm)

12333. PAS_chr2-2_0044_Post_translation_PSTA_sec_SEC61SEC63C_complex
   PAS_chr2-2_0044_translocate_2 => PAS_chr2-2_0044_translocate_3  (cytoplasm)

12334. PAS_chr2-2_0048_Post_translation_PSTA_sec_RAC_complex
   PAS_chr2-2_0048_peptide => PAS_chr2-2_0048_translocate_1  (cytoplasm)

12335. PAS_chr2-2_0048_Post_translation_PSTA_sec_Ssa1_Ydj1_Snl1_complex
   H2O + ATP + PAS_chr2-2_0048_translocate_1 => H+ + Phosphate + ADP + PAS_chr2-2_0048_translocate_2  (cytoplasm)

12336. PAS_chr2-2_0048_Post_translation_PSTA_sec_SEC61SEC63C_complex
   PAS_chr2-2_0048_translocate_2 => PAS_chr2-2_0048_translocate_3  (cytoplasm)

12337. PAS_chr2-2_0053 folding into c (PAS_chr2-2_0053_folding_c)
   PAS_chr2-2_0053_peptide => PAS_chr2-2_0053_folding  (cytoplasm)

12338. PAS_chr2-2_0053 Misfolding (PAS_chr2-2_0053_misfold_c)
   PAS_chr2-2_0053_folding => PAS_chr2-2_0053_misfolding  (cytoplasm)

12339. PAS_chr2-2_0053 Misfolding (PAS_chr2-2_0053_degradation_misfolding_c)
   PAS_chr2-2_0053_misfolding => PAS_chr2-2_0053_subunit  (cytoplasm)

12340. r_PAS_chr2-2_0053_subunit_degradation
   326 H2O + 326 ATP + PAS_chr2-2_0053_subunit => 326 H+ + 326 Phosphate + 10 L-Glutamine + 19 L-Glutamate + 326 ADP + 5 L-Methionine + 19 L-Serine + 9 L-Alanine + 21 L-Aspartate + 19 Glycine + 10 L-Asparagine + 12 L-Arginine + 3 L-Tryptophan + 17 L-Phenylalanine + 19 L-Lysine + 9 L-Tyrosine + 16 L-Threonine + 2 L-Cysteine + 23 L-Leucine + 4 L-Histidine + 14 L-Valine + 6 L-Proline + 15 L-Isoleucine  (cytoplasm)

12341. PAS_chr2-2_0059 folding into c (PAS_chr2-2_0059_folding_c)
   PAS_chr2-2_0059_peptide => PAS_chr2-2_0059_folding  (cytoplasm)

12342. PAS_chr2-2_0059 Misfolding (PAS_chr2-2_0059_misfold_c)
   PAS_chr2-2_0059_folding => PAS_chr2-2_0059_misfolding  (cytoplasm)

12343. PAS_chr2-2_0059 Misfolding (PAS_chr2-2_0059_degradation_misfolding_c)
   PAS_chr2-2_0059_misfolding => PAS_chr2-2_0059_subunit  (cytoplasm)

12344. r_PAS_chr2-2_0059_subunit_degradation
   197 H2O + 197 ATP + PAS_chr2-2_0059_subunit => 197 H+ + 197 Phosphate + 3 L-Glutamine + 11 L-Glutamate + 197 ADP + 4 L-Methionine + 11 L-Serine + 11 L-Alanine + 8 L-Aspartate + 12 Glycine + 5 L-Asparagine + 7 L-Arginine + 4 L-Tryptophan + 6 L-Phenylalanine + 11 L-Lysine + 5 L-Tyrosine + 8 L-Threonine + 18 L-Leucine + 2 L-Histidine + 11 L-Valine + 8 L-Proline + 8 L-Isoleucine  (cytoplasm)

12345. PAS_chr2-2_0060 folding into c (PAS_chr2-2_0060_folding_c)
   PAS_chr2-2_0060_peptide => PAS_chr2-2_0060_folding  (cytoplasm)

12346. PAS_chr2-2_0060 Misfolding (PAS_chr2-2_0060_misfold_c)
   PAS_chr2-2_0060_folding => PAS_chr2-2_0060_misfolding  (cytoplasm)

12347. PAS_chr2-2_0060 Misfolding (PAS_chr2-2_0060_degradation_misfolding_c)
   PAS_chr2-2_0060_misfolding => PAS_chr2-2_0060_subunit  (cytoplasm)

12348. r_PAS_chr2-2_0060_subunit_degradation
   1003 H2O + 1003 ATP + PAS_chr2-2_0060_subunit => 1003 H+ + 1003 Phosphate + 27 L-Glutamine + 67 L-Glutamate + 1003 ADP + 14 L-Methionine + 67 L-Serine + 38 L-Alanine + 52 L-Aspartate + 40 Glycine + 39 L-Asparagine + 53 L-Arginine + 6 L-Tryptophan + 32 L-Phenylalanine + 52 L-Lysine + 26 L-Tyrosine + 44 L-Threonine + 4 L-Cysteine + 67 L-Leucine + 15 L-Histidine + 49 L-Valine + 41 L-Proline + 40 L-Isoleucine  (cytoplasm)

12349. PAS_chr2-2_0063_Post_translation_PSTA_sec_RAC_complex
   PAS_chr2-2_0063_peptide => PAS_chr2-2_0063_translocate_1  (cytoplasm)

12350. PAS_chr2-2_0063_Post_translation_PSTA_sec_Ssa1_Ydj1_Snl1_complex
   H2O + ATP + PAS_chr2-2_0063_translocate_1 => H+ + Phosphate + ADP + PAS_chr2-2_0063_translocate_2  (cytoplasm)

12351. PAS_chr2-2_0063_Post_translation_PSTA_sec_SEC61SEC63C_complex
   PAS_chr2-2_0063_translocate_2 => PAS_chr2-2_0063_translocate_3  (cytoplasm)

12352. PAS_chr2-2_0065_Post_translation_PSTA_sec_RAC_complex
   PAS_chr2-2_0065_peptide => PAS_chr2-2_0065_translocate_1  (cytoplasm)

12353. PAS_chr2-2_0065_Post_translation_PSTA_sec_Ssa1_Ydj1_Snl1_complex
   H2O + ATP + PAS_chr2-2_0065_translocate_1 => H+ + Phosphate + ADP + PAS_chr2-2_0065_translocate_2  (cytoplasm)

12354. PAS_chr2-2_0065_Post_translation_PSTA_sec_SEC61SEC63C_complex
   PAS_chr2-2_0065_translocate_2 => PAS_chr2-2_0065_translocate_3  (cytoplasm)

12355. PAS_chr2-2_0070 folding into c (PAS_chr2-2_0070_folding_c)
   PAS_chr2-2_0070_peptide => PAS_chr2-2_0070_folding  (cytoplasm)

12356. PAS_chr2-2_0070 Misfolding (PAS_chr2-2_0070_misfold_c)
   PAS_chr2-2_0070_folding => PAS_chr2-2_0070_misfolding  (cytoplasm)

12357. PAS_chr2-2_0070 Misfolding (PAS_chr2-2_0070_degradation_misfolding_c)
   PAS_chr2-2_0070_misfolding => PAS_chr2-2_0070_subunit  (cytoplasm)

12358. r_PAS_chr2-2_0070_subunit_degradation
   386 H2O + 386 ATP + PAS_chr2-2_0070_subunit => 386 H+ + 386 Phosphate + 10 L-Glutamine + 14 L-Glutamate + 386 ADP + 9 L-Methionine + 19 L-Serine + 38 L-Alanine + 18 L-Aspartate + 25 Glycine + 8 L-Asparagine + 24 L-Arginine + 4 L-Tryptophan + 8 L-Phenylalanine + 8 L-Lysine + 5 L-Tyrosine + 10 L-Threonine + 10 L-Cysteine + 34 L-Leucine + 8 L-Histidine + 19 L-Valine + 15 L-Proline + 12 L-Isoleucine  (cytoplasm)

12359. PAS_chr2-2_0075 folding into c (PAS_chr2-2_0075_folding_c)
   PAS_chr2-2_0075_peptide => PAS_chr2-2_0075_folding  (cytoplasm)

12360. PAS_chr2-2_0075 Misfolding (PAS_chr2-2_0075_misfold_c)
   PAS_chr2-2_0075_folding => PAS_chr2-2_0075_misfolding  (cytoplasm)

12361. PAS_chr2-2_0075 Misfolding (PAS_chr2-2_0075_degradation_misfolding_c)
   PAS_chr2-2_0075_misfolding => PAS_chr2-2_0075_subunit  (cytoplasm)

12362. r_PAS_chr2-2_0075_subunit_degradation
   925 H2O + 925 ATP + PAS_chr2-2_0075_subunit => 925 H+ + 925 Phosphate + 27 L-Glutamine + 55 L-Glutamate + 925 ADP + 12 L-Methionine + 60 L-Serine + 25 L-Alanine + 42 L-Aspartate + 38 Glycine + 41 L-Asparagine + 24 L-Arginine + 9 L-Tryptophan + 39 L-Phenylalanine + 45 L-Lysine + 30 L-Tyrosine + 36 L-Threonine + 15 L-Cysteine + 66 L-Leucine + 19 L-Histidine + 46 L-Valine + 32 L-Proline + 52 L-Isoleucine  (cytoplasm)

12363. PAS_chr2-2_0076 signal peptide recognition (PAS_chr2-2_0076_co_translation_TC_sec_SRPC_complex)
   PAS_chr2-2_0076_peptide => PAS_chr2-2_0076_translocate_1  (cytoplasm)

12364. PAS_chr2-2_0076 signal peptide recognition (PAS_chr2-2_0076_co_translation_TC_sec_SRC_complex)
   PAS_chr2-2_0076_translocate_1 => PAS_chr2-2_0076_translocate_2  (cytoplasm)

12365. Biding of PAS_chr2-2_0076-SRPC-SRC to the translocator SEC61C SRCPC and SRC dissociation (PAS_chr2-2_0076_co_translation_TC_sec_SEC61C_complex)
   2 H2O + 2 GTP + PAS_chr2-2_0076_translocate_2 => H+ + 2 Phosphate + 2 GDP + PAS_chr2-2_0076_translocate_3  (cytoplasm)

12366. Biding of PAS_chr2-2_0076-SRPC-SRC to the translocator SEC61C alternative SRCPC and SRC dissociation (PAS_chr2-2_0076_co_translation_TC_sec_SSH1C_complex)
   2 H2O + 2 GTP + PAS_chr2-2_0076_translocate_2 => H+ + 2 Phosphate + 2 GDP + PAS_chr2-2_0076_translocate_3  (cytoplasm)

12367. PAS_chr2-2_0076_ERNG_NG_OSTC_complex ER N-glycosylation (PAS_chr2-2_0076_ERNG_NG_sec_OSTC_complex)
   3 (Glc)3(GlcNAc)2(Man)9(PP-Dol)1 + PAS_chr2-2_0076 => 3 Dolichyl phosphate + PAS_chr2-2_0076_G3M9  (endoplasmic reticulum)

12368. PAS_chr2-2_0076_ERNG_FLI_NG_Cwh41p_complex ER Glycan trimming I (PAS_chr2-2_0076_ERNG_FLI_NG_sec_Cwh41p_complex)
   3 H2O + PAS_chr2-2_0076_G3M9 => 3 D-Glucose + PAS_chr2-2_0076_G2M9  (endoplasmic reticulum)

12369. PAS_chr2-2_0076_ERNG_FLII_NG_Rot2p_complex ER Glycan trimming II (PAS_chr2-2_0076_ERNG_FLII_NG_sec_Rot2p_complex)
   3 H2O + PAS_chr2-2_0076_G2M9 => 3 D-Glucose + PAS_chr2-2_0076_G1M9  (endoplasmic reticulum)

12370. PAS_chr2-2_0076_ERNG_FLIII_NG_Rot2p_complex ER Glycan trimming III (PAS_chr2-2_0076_ERNG_FLIII_NG_sec_Rot2p_complex)
   3 H2O + PAS_chr2-2_0076_G1M9 => 3 D-Glucose + PAS_chr2-2_0076_M9  (endoplasmic reticulum)

12371. PAS_chr2-2_0076_ERNG_FLIV_NG_Mns1p_complex ER demanosylation I (PAS_chr2-2_0076_ERNG_FLIV_NG_sec_Mns1p_complex)
   3 H2O + PAS_chr2-2_0076_M9 => 3 D-Mannose + PAS_chr2-2_0076_M8  (endoplasmic reticulum)

12372. PAS_chr2-2_0076_M8_COPII_TransM_ERGL1B_sec_Sec12p_Sar1p_Sec23p_Sec24p_Bet1p_Bos1p_complex Pre budding complex forming for soluble proteins (PAS_chr2-2_0076_COPII_TransM_ERGL1B_sec_Sec12p_Sar1p_Sec23p_Sec24p_Bet1p_Bos1p_complex)
   H2O + GTP + PAS_chr2-2_0076_M8 => Phosphate + H+ + GDP + PAS_chr2-2_0076_M8_COP_coated  (endoplasmic reticulum)

12373. PAS_chr2-2_0076_M8_COPII_TransM_ERGL1B_sec_Sec12p_Sar1p_Shl23p_Lst1p_Bet1p_Bos1p_complex Pre budding complex forming for soluble proteins (PAS_chr2-2_0076_COPII_TransM_ERGL1B_sec_Sec12p_Sar1p_Shl23p_Lst1p_Bet1p_Bos1p_complex)
   H2O + GTP + PAS_chr2-2_0076_M8 => Phosphate + H+ + GDP + PAS_chr2-2_0076_M8_COP_coated  (endoplasmic reticulum)

12374. PAS chr2-2 0076 M9 ERAD misfold sec Kar2p complex (PAS_chr2-2_0076_misfold_ERAD_sec_Kar2p_complex)
   24 ATP + 24 H2O + PAS_chr2-2_0076_M9 => 24 ADP + 24 Phosphate + 24 H+ + PAS_chr2-2_0076_M9_misf  (endoplasmic reticulum)

12375. PAS chr2-2 0076 M9 ERAD2B (PAS_chr2-2_0076_ERAD2B)
   PAS_chr2-2_0076_M9_misf => PAS_chr2-2_0076_M9_misf_G1  (endoplasmic reticulum)

12376. PAS_chr2-2_0076_M9_ER demanosylation_s_ERAD3A_sec_Mns1p_complex (PAS_chr2-2_0076_ERAD3A_sec_Mns1p_complex)
   3 H2O + PAS_chr2-2_0076_M9_misf_G1 => 3 D-Mannose + PAS_chr2-2_0076_M9_misf_G2  (endoplasmic reticulum)

12377. PAS_chr2-2_0076_M9_ERNG_FL_NG_Htm1p_Pdi1P complex ER demanosylation (PAS_chr2-2_0076_ERAD4A_sec_Mnl1p_Pdi1p_complex)
   3 H2O + PAS_chr2-2_0076_M9_misf_G2 => 3 D-Mannose + PAS_chr2-2_0076_M9_misf_G3  (endoplasmic reticulum)

12378. PAS chr2-2 0076 M9 GPImisfoldII (PAS_chr2-2_0076_ERAD5B)
   PAS_chr2-2_0076_M9_misf_G3 => PAS_chr2-2_0076_M9_misf_G4  (endoplasmic reticulum)

12379. PAS chr2-2 0076 M9 sec Ubc6p Ubc7p Hrd1p Hrd3p Der1p complex (PAS_chr2-2_0076_ERADM_sec_Ubc6p_Ubc7p_Hrd1p_Hrd3p_Der1p_complex)
   PAS_chr2-2_0076_M9_misf_G4 => PAS_chr2-2_0076_M9_misf_G5  (endoplasmic reticulum)

12380. PAS chr2-2 0076 M9 ERADM2 sec Ubc6p Ubc7p Doa10p complex (PAS_chr2-2_0076_ERADM2_sec_Ubc6p_Ubc7p_Doa10p_complex)
   PAS_chr2-2_0076_M9_misf_G4 => PAS_chr2-2_0076_M9_misf_G5  (endoplasmic reticulum)

12381. PAS chr2-2 0076 M9 cycle accumulation (PAS_chr2-2_0076_cycle_accumulation)
   PAS_chr2-2_0076_M9_misf => PAS_chr2-2_0076_M9_misf2  (endoplasmic reticulum)

12382. PAS chr2-2 0076 M9 cycle accumulation sec acc kar2p complex (PAS_chr2-2_0076_cycle_accumulation_sec_acc_Kar2p_complex)
   240 ATP + 240 H2O + PAS_chr2-2_0076_M9_misf2 => 240 ADP + 240 Phosphate + 240 H+ + PAS_chr2-2_0076_M9_misfolding_acc  (endoplasmic reticulum)

12383. PAS_chr2-2_0084_Post_translation_PSTA_sec_RAC_complex
   PAS_chr2-2_0084_peptide => PAS_chr2-2_0084_translocate_1  (cytoplasm)

12384. PAS_chr2-2_0084_Post_translation_PSTA_sec_Ssa1_Ydj1_Snl1_complex
   H2O + ATP + PAS_chr2-2_0084_translocate_1 => H+ + Phosphate + ADP + PAS_chr2-2_0084_translocate_2  (cytoplasm)

12385. PAS_chr2-2_0084_Post_translation_PSTA_sec_SEC61SEC63C_complex
   PAS_chr2-2_0084_translocate_2 => PAS_chr2-2_0084_translocate_3  (cytoplasm)

12386. PAS_chr2-2_0084_OG_EROG_Pmt2p_Pmt5p_Pmt1p_Pmt6p_Pmt4p_complex ER O-glycosylation (PAS_chr2-2_0084_OG_EROG_sec_Pmt2p_Pmt5p_Pmt1p_Pmt6p_Pmt4p_complex)
   Dolichyl phosphate D-mannose + PAS_chr2-2_0084 => Dolichyl phosphate + PAS_chr2-2_0084_OG_M1  (endoplasmic reticulum)

12387. PAS_chr2-2_0084_OG_M1_ERNG_NG_OSTC_complex ER N-glycosylation (PAS_chr2-2_0084_ERNG_NG_sec_OSTC_complex)
   3 (Glc)3(GlcNAc)2(Man)9(PP-Dol)1 + PAS_chr2-2_0084_OG_M1 => 3 Dolichyl phosphate + PAS_chr2-2_0084_OG_M1_G3M9  (endoplasmic reticulum)

12388. PAS_chr2-2_0084_OG_M1_ERNG_FLI_NG_Cwh41p_complex ER Glycan trimming I (PAS_chr2-2_0084_ERNG_FLI_NG_sec_Cwh41p_complex)
   3 H2O + PAS_chr2-2_0084_OG_M1_G3M9 => 3 D-Glucose + PAS_chr2-2_0084_OG_M1_G2M9  (endoplasmic reticulum)

12389. PAS_chr2-2_0084_OG_M1_ERNG_FLII_NG_Rot2p_complex ER Glycan trimming II (PAS_chr2-2_0084_ERNG_FLII_NG_sec_Rot2p_complex)
   3 H2O + PAS_chr2-2_0084_OG_M1_G2M9 => 3 D-Glucose + PAS_chr2-2_0084_OG_M1_G1M9  (endoplasmic reticulum)

12390. PAS_chr2-2_0084_OG_M1_ERNG_FLIII_NG_Rot2p_complex ER Glycan trimming III (PAS_chr2-2_0084_ERNG_FLIII_NG_sec_Rot2p_complex)
   3 H2O + PAS_chr2-2_0084_OG_M1_G1M9 => 3 D-Glucose + PAS_chr2-2_0084_OG_M1_M9  (endoplasmic reticulum)

12391. PAS_chr2-2_0084_OG_M1_ERNG_FLIV_NG_Mns1p_complex ER demanosylation I (PAS_chr2-2_0084_ERNG_FLIV_NG_sec_Mns1p_complex)
   3 H2O + PAS_chr2-2_0084_OG_M1_M9 => 3 D-Mannose + PAS_chr2-2_0084_OG_M1_M8  (endoplasmic reticulum)

12392. PAS_chr2-2_0084_OG_M1_M8_COPII_TransM_ERGL1B_sec_Sec12p_Sar1p_Sec23p_Sec24p_Bet1p_Bos1p_complex Pre budding complex forming for soluble proteins (PAS_chr2-2_0084_COPII_TransM_ERGL1B_sec_Sec12p_Sar1p_Sec23p_Sec24p_Bet1p_Bos1p_complex)
   H2O + GTP + PAS_chr2-2_0084_OG_M1_M8 => Phosphate + H+ + GDP + PAS_chr2-2_0084_OG_M1_M8_COP_coated  (endoplasmic reticulum)

12393. PAS_chr2-2_0084_OG_M1_M8_COPII_TransM_ERGL1B_sec_Sec12p_Sar1p_Shl23p_Lst1p_Bet1p_Bos1p_complex Pre budding complex forming for soluble proteins (PAS_chr2-2_0084_COPII_TransM_ERGL1B_sec_Sec12p_Sar1p_Shl23p_Lst1p_Bet1p_Bos1p_complex)
   H2O + GTP + PAS_chr2-2_0084_OG_M1_M8 => Phosphate + H+ + GDP + PAS_chr2-2_0084_OG_M1_M8_COP_coated  (endoplasmic reticulum)

12394. PAS chr2-2 0084 OG M1 M9 ERAD misfold sec Kar2p complex (PAS_chr2-2_0084_misfold_ERAD_sec_Kar2p_complex)
   13 ATP + 13 H2O + PAS_chr2-2_0084_OG_M1_M9 => 13 ADP + 13 Phosphate + 13 H+ + PAS_chr2-2_0084_OG_M1_M9_misf  (endoplasmic reticulum)

12395. PAS chr2-2 0084 OG M1 M9 ERAD2B (PAS_chr2-2_0084_ERAD2B)
   PAS_chr2-2_0084_OG_M1_M9_misf => PAS_chr2-2_0084_OG_M1_M9_misf_G1  (endoplasmic reticulum)

12396. PAS_chr2-2_0084_OG_M1_M9_ER demanosylation_s_ERAD3A_sec_Mns1p_complex (PAS_chr2-2_0084_ERAD3A_sec_Mns1p_complex)
   3 H2O + PAS_chr2-2_0084_OG_M1_M9_misf_G1 => 3 D-Mannose + PAS_chr2-2_0084_OG_M1_M9_misf_G2  (endoplasmic reticulum)

12397. PAS_chr2-2_0084_OG_M1_M9_ERNG_FL_NG_Htm1p_Pdi1P complex ER demanosylation (PAS_chr2-2_0084_ERAD4A_sec_Mnl1p_Pdi1p_complex)
   3 H2O + PAS_chr2-2_0084_OG_M1_M9_misf_G2 => 3 D-Mannose + PAS_chr2-2_0084_OG_M1_M9_misf_G3  (endoplasmic reticulum)

12398. PAS chr2-2 0084 OG M1 M9 GPImisfoldII (PAS_chr2-2_0084_ERAD5B)
   PAS_chr2-2_0084_OG_M1_M9_misf_G3 => PAS_chr2-2_0084_OG_M1_M9_misf_G4  (endoplasmic reticulum)

12399. PAS chr2-2 0084 OG M1 M9 sec Ubc6p Ubc7p Hrd1p Hrd3p Der1p complex (PAS_chr2-2_0084_ERADM_sec_Ubc6p_Ubc7p_Hrd1p_Hrd3p_Der1p_complex)
   PAS_chr2-2_0084_OG_M1_M9_misf_G4 => PAS_chr2-2_0084_OG_M1_M9_misf_G5  (endoplasmic reticulum)

12400. PAS chr2-2 0084 OG M1 M9 ERADM2 sec Ubc6p Ubc7p Doa10p complex (PAS_chr2-2_0084_ERADM2_sec_Ubc6p_Ubc7p_Doa10p_complex)
   PAS_chr2-2_0084_OG_M1_M9_misf_G4 => PAS_chr2-2_0084_OG_M1_M9_misf_G5  (endoplasmic reticulum)

12401. PAS chr2-2 0084 OG M1 M9 cycle accumulation (PAS_chr2-2_0084_cycle_accumulation)
   PAS_chr2-2_0084_OG_M1_M9_misf => PAS_chr2-2_0084_OG_M1_M9_misf2  (endoplasmic reticulum)

12402. PAS chr2-2 0084 OG M1 M9 cycle accumulation sec acc kar2p complex (PAS_chr2-2_0084_cycle_accumulation_sec_acc_Kar2p_complex)
   130 ATP + 130 H2O + PAS_chr2-2_0084_OG_M1_M9_misf2 => 130 ADP + 130 Phosphate + 130 H+ + PAS_chr2-2_0084_OG_M1_M9_misfolding_acc  (endoplasmic reticulum)

12403. PAS_chr2-2_0092_Post_translation_PSTA_sec_RAC_complex
   PAS_chr2-2_0092_peptide => PAS_chr2-2_0092_translocate_1  (cytoplasm)

12404. PAS_chr2-2_0092_Post_translation_PSTA_sec_Ssa1_Ydj1_Snl1_complex
   H2O + ATP + PAS_chr2-2_0092_translocate_1 => H+ + Phosphate + ADP + PAS_chr2-2_0092_translocate_2  (cytoplasm)

12405. PAS_chr2-2_0092_Post_translation_PSTA_sec_SEC61SEC63C_complex
   PAS_chr2-2_0092_translocate_2 => PAS_chr2-2_0092_translocate_3  (cytoplasm)

12406. PAS_chr2-2_0094_Post_translation_PSTA_sec_RAC_complex
   PAS_chr2-2_0094_peptide => PAS_chr2-2_0094_translocate_1  (cytoplasm)

12407. PAS_chr2-2_0094_Post_translation_PSTA_sec_Ssa1_Ydj1_Snl1_complex
   H2O + ATP + PAS_chr2-2_0094_translocate_1 => H+ + Phosphate + ADP + PAS_chr2-2_0094_translocate_2  (cytoplasm)

12408. PAS_chr2-2_0094_Post_translation_PSTA_sec_SEC61SEC63C_complex
   PAS_chr2-2_0094_translocate_2 => PAS_chr2-2_0094_translocate_3  (cytoplasm)

12409. PAS_chr2-2_0094_OG_EROG_Pmt2p_Pmt5p_Pmt1p_Pmt6p_Pmt4p_complex ER O-glycosylation (PAS_chr2-2_0094_OG_EROG_sec_Pmt2p_Pmt5p_Pmt1p_Pmt6p_Pmt4p_complex)
   2 Dolichyl phosphate D-mannose + PAS_chr2-2_0094 => 2 Dolichyl phosphate + PAS_chr2-2_0094_OG_M1  (endoplasmic reticulum)

12410. PAS chr2-2 0094 OG M1 ERAD misfold sec Kar2p complex (PAS_chr2-2_0094_misfold_ERAD_sec_Kar2p_complex)
   26 ATP + 26 H2O + PAS_chr2-2_0094_OG_M1 => 26 ADP + 26 Phosphate + 26 H+ + PAS_chr2-2_0094_OG_M1_misf  (endoplasmic reticulum)

12411. PAS chr2-2 0094 OG M1 ERAD2B (PAS_chr2-2_0094_ERAD2B)
   PAS_chr2-2_0094_OG_M1_misf => PAS_chr2-2_0094_OG_M1_misf_G1  (endoplasmic reticulum)

12412. PAS_chr2-2_0094_OG_M1_ER no real function3 (PAS_chr2-2_0094_ERAD3B)
   PAS_chr2-2_0094_OG_M1_misf_G1 => PAS_chr2-2_0094_OG_M1_misf_G2  (endoplasmic reticulum)

12413. PAS_chr2-2_0094_OG_M1_ER no real function4 (PAS_chr2-2_0094_ERAD4B)
   PAS_chr2-2_0094_OG_M1_misf_G2 => PAS_chr2-2_0094_OG_M1_misf_G3  (endoplasmic reticulum)

12414. PAS chr2-2 0094 OG M1 GPImisfoldII (PAS_chr2-2_0094_ERAD5B)
   PAS_chr2-2_0094_OG_M1_misf_G3 => PAS_chr2-2_0094_OG_M1_misf_G4  (endoplasmic reticulum)

12415. PAS_chr2-2_0094_OG_M1_Survaliancecplx formation of misfoled protein_Yos9p_Hrd3p_Hrd1p_Usa1p_Der1p (PAS_chr2-2_0094_ERADL_sec_Ubc6p_Ubc7p_Yos9p_Hrd1p_Hrd3p_Der1p_Usa1p_complex)
   PAS_chr2-2_0094_OG_M1_misf_G4 => PAS_chr2-2_0094_OG_M1_misf_G5  (endoplasmic reticulum)

12416. PAS chr2-2 0094 OG M1 cycle accumulation (PAS_chr2-2_0094_cycle_accumulation)
   PAS_chr2-2_0094_OG_M1_misf => PAS_chr2-2_0094_OG_M1_misf2  (endoplasmic reticulum)

12417. PAS chr2-2 0094 OG M1 cycle accumulation sec acc kar2p complex (PAS_chr2-2_0094_cycle_accumulation_sec_acc_Kar2p_complex)
   260 ATP + 260 H2O + PAS_chr2-2_0094_OG_M1_misf2 => 260 ADP + 260 Phosphate + 260 H+ + PAS_chr2-2_0094_OG_M1_misfolding_acc  (endoplasmic reticulum)

12418. PAS_chr2-2_0094_OG_M1_COPII_TransM_ERGL1B_sec_Sec12p_Sar1p_Sec23p_Sec24p_Bet1p_Bos1p_complex Pre budding complex forming for soluble proteins (PAS_chr2-2_0094_COPII_TransM_ERGL1B_sec_Sec12p_Sar1p_Sec23p_Sec24p_Bet1p_Bos1p_complex)
   H2O + GTP + PAS_chr2-2_0094_OG_M1 => Phosphate + H+ + GDP + PAS_chr2-2_0094_OG_M1_COP_coated  (endoplasmic reticulum)

12419. PAS_chr2-2_0094_OG_M1_COPII_TransM_ERGL1B_sec_Sec12p_Sar1p_Shl23p_Lst1p_Bet1p_Bos1p_complex Pre budding complex forming for soluble proteins (PAS_chr2-2_0094_COPII_TransM_ERGL1B_sec_Sec12p_Sar1p_Shl23p_Lst1p_Bet1p_Bos1p_complex)
   H2O + GTP + PAS_chr2-2_0094_OG_M1 => Phosphate + H+ + GDP + PAS_chr2-2_0094_OG_M1_COP_coated  (endoplasmic reticulum)

12420. PAS_chr2-2_0101_Post_translation_PSTA_sec_RAC_complex
   PAS_chr2-2_0101_peptide => PAS_chr2-2_0101_translocate_1  (cytoplasm)

12421. PAS_chr2-2_0101_Post_translation_PSTA_sec_Ssa1_Ydj1_Snl1_complex
   H2O + ATP + PAS_chr2-2_0101_translocate_1 => H+ + Phosphate + ADP + PAS_chr2-2_0101_translocate_2  (cytoplasm)

12422. PAS_chr2-2_0101_Post_translation_PSTA_sec_SEC61SEC63C_complex
   PAS_chr2-2_0101_translocate_2 => PAS_chr2-2_0101_translocate_3  (cytoplasm)

12423. PAS_chr2-2_0105 signal peptide recognition (PAS_chr2-2_0105_co_translation_TC_sec_SRPC_complex)
   PAS_chr2-2_0105_peptide => PAS_chr2-2_0105_translocate_1  (cytoplasm)

12424. PAS_chr2-2_0105 signal peptide recognition (PAS_chr2-2_0105_co_translation_TC_sec_SRC_complex)
   PAS_chr2-2_0105_translocate_1 => PAS_chr2-2_0105_translocate_2  (cytoplasm)

12425. Biding of PAS_chr2-2_0105-SRPC-SRC to the translocator SEC61C SRCPC and SRC dissociation (PAS_chr2-2_0105_co_translation_TC_sec_SEC61C_complex)
   2 H2O + 2 GTP + PAS_chr2-2_0105_translocate_2 => H+ + 2 Phosphate + 2 GDP + PAS_chr2-2_0105_translocate_3  (cytoplasm)

12426. Biding of PAS_chr2-2_0105-SRPC-SRC to the translocator SEC61C alternative SRCPC and SRC dissociation (PAS_chr2-2_0105_co_translation_TC_sec_SSH1C_complex)
   2 H2O + 2 GTP + PAS_chr2-2_0105_translocate_2 => H+ + 2 Phosphate + 2 GDP + PAS_chr2-2_0105_translocate_3  (cytoplasm)

12427. PAS_chr2-2_0105_OG_EROG_Pmt2p_Pmt5p_Pmt1p_Pmt6p_Pmt4p_complex ER O-glycosylation (PAS_chr2-2_0105_OG_EROG_sec_Pmt2p_Pmt5p_Pmt1p_Pmt6p_Pmt4p_complex)
   Dolichyl phosphate D-mannose + PAS_chr2-2_0105 => Dolichyl phosphate + PAS_chr2-2_0105_OG_M1  (endoplasmic reticulum)

12428. PAS chr2-2 0105 OG M1 ERAD misfold sec Kar2p complex (PAS_chr2-2_0105_misfold_ERAD_sec_Kar2p_complex)
   10 ATP + 10 H2O + PAS_chr2-2_0105_OG_M1 => 10 ADP + 10 Phosphate + 10 H+ + PAS_chr2-2_0105_OG_M1_misf  (endoplasmic reticulum)

12429. PAS chr2-2 0105 OG M1 ERAD2B (PAS_chr2-2_0105_ERAD2B)
   PAS_chr2-2_0105_OG_M1_misf => PAS_chr2-2_0105_OG_M1_misf_G1  (endoplasmic reticulum)

12430. PAS_chr2-2_0105_OG_M1_ER no real function3 (PAS_chr2-2_0105_ERAD3B)
   PAS_chr2-2_0105_OG_M1_misf_G1 => PAS_chr2-2_0105_OG_M1_misf_G2  (endoplasmic reticulum)

12431. PAS_chr2-2_0105_OG_M1_ER no real function4 (PAS_chr2-2_0105_ERAD4B)
   PAS_chr2-2_0105_OG_M1_misf_G2 => PAS_chr2-2_0105_OG_M1_misf_G3  (endoplasmic reticulum)

12432. PAS chr2-2 0105 OG M1 GPImisfoldII (PAS_chr2-2_0105_ERAD5B)
   PAS_chr2-2_0105_OG_M1_misf_G3 => PAS_chr2-2_0105_OG_M1_misf_G4  (endoplasmic reticulum)

12433. PAS_chr2-2_0105_OG_M1_Survaliancecplx formation of misfoled protein_Yos9p_Hrd3p_Hrd1p_Usa1p_Der1p (PAS_chr2-2_0105_ERADL_sec_Ubc6p_Ubc7p_Yos9p_Hrd1p_Hrd3p_Der1p_Usa1p_complex)
   PAS_chr2-2_0105_OG_M1_misf_G4 => PAS_chr2-2_0105_OG_M1_misf_G5  (endoplasmic reticulum)

12434. PAS chr2-2 0105 OG M1 cycle accumulation (PAS_chr2-2_0105_cycle_accumulation)
   PAS_chr2-2_0105_OG_M1_misf => PAS_chr2-2_0105_OG_M1_misf2  (endoplasmic reticulum)

12435. PAS chr2-2 0105 OG M1 cycle accumulation sec acc kar2p complex (PAS_chr2-2_0105_cycle_accumulation_sec_acc_Kar2p_complex)
   100 ATP + 100 H2O + PAS_chr2-2_0105_OG_M1_misf2 => 100 ADP + 100 Phosphate + 100 H+ + PAS_chr2-2_0105_OG_M1_misfolding_acc  (endoplasmic reticulum)

12436. PAS_chr2-2_0105_OG_M1_s_COPII_normal_ERGL1A_sec_Sec12p_Sar1p_Sec23p_Sec24p_Erv29p_Bet1p_Bos1p_complex Pre budding complex forming for soluble proteins (PAS_chr2-2_0105_COPII_normal_ERGL1A_sec_Sec12p_Sar1p_Sec23p_Sec24p_Erv29p_Bet1p_Bos1p_complex)
   H2O + GTP + PAS_chr2-2_0105_OG_M1 => Phosphate + H+ + GDP + PAS_chr2-2_0105_OG_M1_COP_coated  (endoplasmic reticulum)

12437. PAS_chr2-2_0105_OG_M1_s_COPII_normal_ERGL1A_sec_Sec12p_Sar1p_Shl23p_Lst1p_Erv29p_Bet1p_Bos1p_complex Pre budding complex forming for soluble proteins (PAS_chr2-2_0105_COPII_normal_ERGL1A_sec_Sec12p_Sar1p_Shl23p_Lst1p_Erv29p_Bet1p_Bos1p_complex)
   H2O + GTP + PAS_chr2-2_0105_OG_M1 => Phosphate + H+ + GDP + PAS_chr2-2_0105_OG_M1_COP_coated  (endoplasmic reticulum)

12438. PAS_chr2-2_0107_Post_translation_PSTA_sec_RAC_complex
   PAS_chr2-2_0107_peptide => PAS_chr2-2_0107_translocate_1  (cytoplasm)

12439. PAS_chr2-2_0107_Post_translation_PSTA_sec_Ssa1_Ydj1_Snl1_complex
   H2O + ATP + PAS_chr2-2_0107_translocate_1 => H+ + Phosphate + ADP + PAS_chr2-2_0107_translocate_2  (cytoplasm)

12440. PAS_chr2-2_0107_Post_translation_PSTA_sec_SEC61SEC63C_complex
   PAS_chr2-2_0107_translocate_2 => PAS_chr2-2_0107_translocate_3  (cytoplasm)

12441. PAS_chr2-2_0107_ERNG_NG_OSTC_complex ER N-glycosylation (PAS_chr2-2_0107_ERNG_NG_sec_OSTC_complex)
   (Glc)3(GlcNAc)2(Man)9(PP-Dol)1 + PAS_chr2-2_0107 => Dolichyl phosphate + PAS_chr2-2_0107_G3M9  (endoplasmic reticulum)

12442. PAS_chr2-2_0107_ERNG_FLI_NG_Cwh41p_complex ER Glycan trimming I (PAS_chr2-2_0107_ERNG_FLI_NG_sec_Cwh41p_complex)
   H2O + PAS_chr2-2_0107_G3M9 => D-Glucose + PAS_chr2-2_0107_G2M9  (endoplasmic reticulum)

12443. PAS_chr2-2_0107_ERNG_FLII_NG_Rot2p_complex ER Glycan trimming II (PAS_chr2-2_0107_ERNG_FLII_NG_sec_Rot2p_complex)
   H2O + PAS_chr2-2_0107_G2M9 => D-Glucose + PAS_chr2-2_0107_G1M9  (endoplasmic reticulum)

12444. PAS_chr2-2_0107_ERNG_FLIII_NG_Rot2p_complex ER Glycan trimming III (PAS_chr2-2_0107_ERNG_FLIII_NG_sec_Rot2p_complex)
   H2O + PAS_chr2-2_0107_G1M9 => D-Glucose + PAS_chr2-2_0107_M9  (endoplasmic reticulum)

12445. PAS_chr2-2_0107_ERNG_FLIV_NG_Mns1p_complex ER demanosylation I (PAS_chr2-2_0107_ERNG_FLIV_NG_sec_Mns1p_complex)
   H2O + PAS_chr2-2_0107_M9 => D-Mannose + PAS_chr2-2_0107_M8  (endoplasmic reticulum)

12446. PAS_chr2-2_0107_M8_s_COPII_normal_ERGL1A_sec_Sec12p_Sar1p_Sec23p_Sec24p_Erv29p_Bet1p_Bos1p_complex Pre budding complex forming for soluble proteins (PAS_chr2-2_0107_COPII_normal_ERGL1A_sec_Sec12p_Sar1p_Sec23p_Sec24p_Erv29p_Bet1p_Bos1p_complex)
   H2O + GTP + PAS_chr2-2_0107_M8 => Phosphate + H+ + GDP + PAS_chr2-2_0107_M8_COP_coated  (endoplasmic reticulum)

12447. PAS_chr2-2_0107_M8_s_COPII_normal_ERGL1A_sec_Sec12p_Sar1p_Shl23p_Lst1p_Erv29p_Bet1p_Bos1p_complex Pre budding complex forming for soluble proteins (PAS_chr2-2_0107_COPII_normal_ERGL1A_sec_Sec12p_Sar1p_Shl23p_Lst1p_Erv29p_Bet1p_Bos1p_complex)
   H2O + GTP + PAS_chr2-2_0107_M8 => Phosphate + H+ + GDP + PAS_chr2-2_0107_M8_COP_coated  (endoplasmic reticulum)

12448. PAS chr2-2 0107 M9 ERAD misfold sec Kar2p complex (PAS_chr2-2_0107_misfold_ERAD_sec_Kar2p_complex)
   8 ATP + 8 H2O + PAS_chr2-2_0107_M9 => 8 ADP + 8 Phosphate + 8 H+ + PAS_chr2-2_0107_M9_misf  (endoplasmic reticulum)

12449. PAS chr2-2 0107 M9 ERAD2B (PAS_chr2-2_0107_ERAD2B)
   PAS_chr2-2_0107_M9_misf => PAS_chr2-2_0107_M9_misf_G1  (endoplasmic reticulum)

12450. PAS_chr2-2_0107_M9_ER demanosylation_s_ERAD3A_sec_Mns1p_complex (PAS_chr2-2_0107_ERAD3A_sec_Mns1p_complex)
   H2O + PAS_chr2-2_0107_M9_misf_G1 => D-Mannose + PAS_chr2-2_0107_M9_misf_G2  (endoplasmic reticulum)

12451. PAS_chr2-2_0107_M9_ERNG_FL_NG_Htm1p_Pdi1P complex ER demanosylation (PAS_chr2-2_0107_ERAD4A_sec_Mnl1p_Pdi1p_complex)
   H2O + PAS_chr2-2_0107_M9_misf_G2 => D-Mannose + PAS_chr2-2_0107_M9_misf_G3  (endoplasmic reticulum)

12452. PAS chr2-2 0107 M9 GPImisfoldII (PAS_chr2-2_0107_ERAD5B)
   PAS_chr2-2_0107_M9_misf_G3 => PAS_chr2-2_0107_M9_misf_G4  (endoplasmic reticulum)

12453. PAS_chr2-2_0107_M9_Survaliancecplx formation of misfoled protein_Yos9p_Hrd3p_Hrd1p_Usa1p_Der1p (PAS_chr2-2_0107_ERADL_sec_Ubc6p_Ubc7p_Yos9p_Hrd1p_Hrd3p_Der1p_Usa1p_complex)
   PAS_chr2-2_0107_M9_misf_G4 => PAS_chr2-2_0107_M9_misf_G5  (endoplasmic reticulum)

12454. PAS chr2-2 0107 M9 cycle accumulation (PAS_chr2-2_0107_cycle_accumulation)
   PAS_chr2-2_0107_M9_misf => PAS_chr2-2_0107_M9_misf2  (endoplasmic reticulum)

12455. PAS chr2-2 0107 M9 cycle accumulation sec acc kar2p complex (PAS_chr2-2_0107_cycle_accumulation_sec_acc_Kar2p_complex)
   80 ATP + 80 H2O + PAS_chr2-2_0107_M9_misf2 => 80 ADP + 80 Phosphate + 80 H+ + PAS_chr2-2_0107_M9_misfolding_acc  (endoplasmic reticulum)

12456. PAS_chr2-2_0112 folding into c (PAS_chr2-2_0112_folding_c)
   PAS_chr2-2_0112_peptide => PAS_chr2-2_0112_folding  (cytoplasm)

12457. PAS_chr2-2_0112 Misfolding (PAS_chr2-2_0112_misfold_c)
   PAS_chr2-2_0112_folding => PAS_chr2-2_0112_misfolding  (cytoplasm)

12458. PAS_chr2-2_0112 Misfolding (PAS_chr2-2_0112_degradation_misfolding_c)
   PAS_chr2-2_0112_misfolding => PAS_chr2-2_0112_subunit  (cytoplasm)

12459. r_PAS_chr2-2_0112_subunit_degradation
   1831 H2O + 1831 ATP + PAS_chr2-2_0112_subunit => 1831 H+ + 1831 Phosphate + 52 L-Glutamine + 85 L-Glutamate + 1831 ADP + 39 L-Methionine + 105 L-Serine + 96 L-Alanine + 82 L-Aspartate + 110 Glycine + 60 L-Asparagine + 57 L-Arginine + 11 L-Tryptophan + 72 L-Phenylalanine + 93 L-Lysine + 49 L-Tyrosine + 89 L-Threonine + 25 L-Cysteine + 107 L-Leucine + 26 L-Histidine + 101 L-Valine + 74 L-Proline + 77 L-Isoleucine  (cytoplasm)

12460. PAS_chr2-2_0113 folding into c (PAS_chr2-2_0113_folding_c)
   PAS_chr2-2_0113_peptide => PAS_chr2-2_0113_folding  (cytoplasm)

12461. PAS_chr2-2_0113 Misfolding (PAS_chr2-2_0113_misfold_c)
   PAS_chr2-2_0113_folding => PAS_chr2-2_0113_misfolding  (cytoplasm)

12462. PAS_chr2-2_0113 Misfolding (PAS_chr2-2_0113_degradation_misfolding_c)
   PAS_chr2-2_0113_misfolding => PAS_chr2-2_0113_subunit  (cytoplasm)

12463. r_PAS_chr2-2_0113_subunit_degradation
   682 H2O + 682 ATP + PAS_chr2-2_0113_subunit => 682 H+ + 682 Phosphate + 19 L-Glutamine + 33 L-Glutamate + 682 ADP + 10 L-Methionine + 37 L-Serine + 31 L-Alanine + 35 L-Aspartate + 36 Glycine + 37 L-Asparagine + 18 L-Arginine + 4 L-Tryptophan + 18 L-Phenylalanine + 34 L-Lysine + 22 L-Tyrosine + 31 L-Threonine + 5 L-Cysteine + 51 L-Leucine + 10 L-Histidine + 38 L-Valine + 22 L-Proline + 35 L-Isoleucine  (cytoplasm)

12464. PAS_chr2-2_0125_Post_translation_PSTA_sec_RAC_complex
   PAS_chr2-2_0125_peptide => PAS_chr2-2_0125_translocate_1  (cytoplasm)

12465. PAS_chr2-2_0125_Post_translation_PSTA_sec_Ssa1_Ydj1_Snl1_complex
   H2O + ATP + PAS_chr2-2_0125_translocate_1 => H+ + Phosphate + ADP + PAS_chr2-2_0125_translocate_2  (cytoplasm)

12466. PAS_chr2-2_0125_Post_translation_PSTA_sec_SEC61SEC63C_complex
   PAS_chr2-2_0125_translocate_2 => PAS_chr2-2_0125_translocate_3  (cytoplasm)

12467. PAS_chr2-2_0125_OG_EROG_Pmt2p_Pmt5p_Pmt1p_Pmt6p_Pmt4p_complex ER O-glycosylation (PAS_chr2-2_0125_OG_EROG_sec_Pmt2p_Pmt5p_Pmt1p_Pmt6p_Pmt4p_complex)
   Dolichyl phosphate D-mannose + PAS_chr2-2_0125 => Dolichyl phosphate + PAS_chr2-2_0125_OG_M1  (endoplasmic reticulum)

12468. PAS chr2-2 0125 OG M1 ERAD misfold sec Kar2p complex (PAS_chr2-2_0125_misfold_ERAD_sec_Kar2p_complex)
   10 ATP + 10 H2O + PAS_chr2-2_0125_OG_M1 => 10 ADP + 10 Phosphate + 10 H+ + PAS_chr2-2_0125_OG_M1_misf  (endoplasmic reticulum)

12469. PAS chr2-2 0125 OG M1 ERAD2B (PAS_chr2-2_0125_ERAD2B)
   PAS_chr2-2_0125_OG_M1_misf => PAS_chr2-2_0125_OG_M1_misf_G1  (endoplasmic reticulum)

12470. PAS_chr2-2_0125_OG_M1_ER no real function3 (PAS_chr2-2_0125_ERAD3B)
   PAS_chr2-2_0125_OG_M1_misf_G1 => PAS_chr2-2_0125_OG_M1_misf_G2  (endoplasmic reticulum)

12471. PAS_chr2-2_0125_OG_M1_ER no real function4 (PAS_chr2-2_0125_ERAD4B)
   PAS_chr2-2_0125_OG_M1_misf_G2 => PAS_chr2-2_0125_OG_M1_misf_G3  (endoplasmic reticulum)

12472. PAS chr2-2 0125 OG M1 GPImisfoldII (PAS_chr2-2_0125_ERAD5B)
   PAS_chr2-2_0125_OG_M1_misf_G3 => PAS_chr2-2_0125_OG_M1_misf_G4  (endoplasmic reticulum)

12473. PAS_chr2-2_0125_OG_M1_Survaliancecplx formation of misfoled protein_Yos9p_Hrd3p_Hrd1p_Usa1p_Der1p (PAS_chr2-2_0125_ERADL_sec_Ubc6p_Ubc7p_Yos9p_Hrd1p_Hrd3p_Der1p_Usa1p_complex)
   PAS_chr2-2_0125_OG_M1_misf_G4 => PAS_chr2-2_0125_OG_M1_misf_G5  (endoplasmic reticulum)

12474. PAS chr2-2 0125 OG M1 cycle accumulation (PAS_chr2-2_0125_cycle_accumulation)
   PAS_chr2-2_0125_OG_M1_misf => PAS_chr2-2_0125_OG_M1_misf2  (endoplasmic reticulum)

12475. PAS chr2-2 0125 OG M1 cycle accumulation sec acc kar2p complex (PAS_chr2-2_0125_cycle_accumulation_sec_acc_Kar2p_complex)
   100 ATP + 100 H2O + PAS_chr2-2_0125_OG_M1_misf2 => 100 ADP + 100 Phosphate + 100 H+ + PAS_chr2-2_0125_OG_M1_misfolding_acc  (endoplasmic reticulum)